# Cyanoamino acid metabolism - Lysinibacillus sp. 2017
KEGG pathway lyz00460
Organism: Lysinibacillus sp. 2017 (Prokaryotes > Bacteria > Bacilli > Lysinibacillus)
The steps and any description are KEGG's general ones. This genome's genes are matched to them by orthology.
Class: Metabolism > Metabolism of other amino acids

[Reactions]
  Formamide => Ammonia. Formamide + H2O <=> Formate + Ammonia (R00524, EC 3.5.1.49). Catalysed by formamidase: DCE79_00765.
  L-Asparagine => L-Aspartate. L-Asparagine + H2O <=> L-Aspartate + Ammonia (R00485, EC 3.5.1.1). Catalysed by L-asparaginase: DCE79_05950.
  3-Cyano-L-alanine => gamma-Glutamyl-beta-cyanoalanine. 3-Cyano-L-alanine + L-Glutamate <=> gamma-Glutamyl-beta-cyanoalanine + H2O (R03970, EC 2.3.2.2). Catalysed by gamma-glutamyltranspeptidase / glutathione hydrolase: DCE79_00700.
  3-Aminopropiononitrile => gamma-Glutamyl-beta-aminopropiononitrile. 3-Aminopropiononitrile + L-Glutamate <=> gamma-Glutamyl-beta-aminopropiononitrile + H2O (R03971, EC 2.3.2.2). Catalysed by gamma-glutamyltranspeptidase / glutathione hydrolase: DCE79_00700.
  Glycine <=> L-Serine. 5,10-Methylenetetrahydrofolate + Glycine + H2O <=> Tetrahydrofolate + L-Serine (R00945, EC 2.1.2.1). Catalysed by glycine hydroxymethyltransferase: DCE79_02355.
